One subsystem of Serinicoccus-marinus (paromita98/RECONSTRUCTION-OF-GENOME-SCALE-METABOLIC-MODEL), a genome-scale metabolic model of Serinicoccus marinus: 3 reactions.

1. Sulfur:oxygen oxidoreductase, EC 1.13.11.18
   H2O + O2 + S => H+ + Sulfite  (cytosol)

2. S-sulfanylglutathione:oxygen oxidoreductase, EC 1.13.11.18
   H2O + O2 + S-Sulfanylglutathione => 2 H+ + GSH + Sulfite  (cytosol)
   KEGG R08678; MetaNetX MNXR112193

3. R08677, EC 1.13.11.18
   H+ + GSH + S <=> S-Sulfanylglutathione  (cytosol)

Subsystem: sulfide oxidation III (to sulfite)